AGORA2 Streptococcus pneumoniae 2090008: Glycine, serine, alanine, and threonine metabolism
Organism: Streptococcus pneumoniae 2090008
12 reactions and 10 genes.

reaction | equation | compartment | EC | gene rule | PMID
ASPKi: aspartate kinase, irreversible | L-aspartate + ATP → 4-Phospho-L-aspartate + ADP | cytosol | - | 914148.3.438.peg | -
ASAD: aspartate-semialdehyde dehydrogenase | L-Aspartate 4-semialdehyde + Nicotinamide adenine dinucleotide phosphate + hydrogenphosphate ⇌ 4-Phospho-L-aspartate + proton + Nicotinamide adenine dinucleotide phosphate - reduced | cytosol | 1.2.1.11 | 914148.3.1041_2.peg | -
CHOLSH: Choline sulfate sulfohydrolase | Choline sulfate + Water → Choline + proton + sulfate | cytosol | 3.1.6.6 | AMCSP20_RS11980 | -
HSDx: homoserine dehydrogenase (NADH) | L-homoserine + Nicotinamide adenine dinucleotide ⇌ L-Aspartate 4-semialdehyde + proton + Nicotinamide adenine dinucleotide - reduced | cytosol | 1.1.1.3 | 914148.3.1374.peg | -
HSDy: homoserine dehydrogenase (NADPH) | L-homoserine + Nicotinamide adenine dinucleotide phosphate ⇌ L-Aspartate 4-semialdehyde + proton + Nicotinamide adenine dinucleotide phosphate - reduced | cytosol | 1.1.1.3 | 914148.3.1374.peg | -
HSK: homoserine kinase | ATP + L-homoserine → ADP + proton + O-phosphonato-L-homoserine(2-) | cytosol | 2.7.1.39 | 914148.3.1373_6.peg | -
THRS: Threonine Synthase | Water + O-phosphonato-L-homoserine(2-) → hydrogenphosphate + L-threonine | cytosol | 4.2.3.1 | 914148.3.2129.peg | -
THRD_L: L-Threonine Deaminase | L-threonine → 2-Oxobutanoate + Ammonium | cytosol | 4.3.1.19 | 914148.3.472_1.peg | -
PGCDr: 3-Phospho-D-glycerateNAD+ 2-oxidoreductase | 3-Phospho-D-glycerate + Nicotinamide adenine dinucleotide ⇌ 3-phosphonatooxypyruvate(3-) + proton + Nicotinamide adenine dinucleotide - reduced | cytosol | 1.1.1.95 | - | -
PSERT: Phosphoserine Transaminase | 3-phosphonatooxypyruvate(3-) + L-glutamate → 2-Oxoglutarate + O-Phospho-L-serine | cytosol | 2.6.1.52 | - | -
PSP_L: Phosphoserine Phosphatase (L-Serine) | Water + O-Phospho-L-serine → hydrogenphosphate + L-serine | cytosol | 3.1.3.3 | 914148.3.1173_4.peg or 914148.3.1174_4.peg | -
GHMT2r: Glycine Hydroxymethyltransferase, Reversible | L-serine + 5,6,7,8-Tetrahydrofolate ⇌ Glycine + Water + 5,10-Methylenetetrahydrofolate | cytosol | 2.1.2.1 | 914148.3.1050.peg | -